Valine, leucine, and isoleucine metabolism in Anaerofustis stercorihominis DSM 17244
Subsystem of AGORA 1.03 Anaerofustis stercorihominis DSM 17244, a genome-scale metabolic model of Anaerofustis stercorihominis DSM 17244. It holds 26 reactions and 17 genes.

1. dihydroxy-acid dehydratase (2,3-dihydroxy-3-methylbutanoate), EC 4.2.1.9
   (R)-2,3-Dihydroxy-3-methylbutanoate => 3-methyl-2-oxobutanoate + H2O  (cytosol)
   Genes: 6666666.58838.peg.983

2. 3-methyl-2-oxobutanoate synthase
   3-Carboxy-3-hydroxy-4-methylpentanoate + CoA + H+ <=> 3-methyl-2-oxobutanoate + Acetyl-CoA + H2O  (cytosol)
   Genes: 6666666.58838.peg.1793

3. 2-oxoisovalerate dehydrogenase (acylating; 3-methyl-2-oxobutanoate), EC 1.2.1.25
   3-methyl-2-oxobutanoate + CoA + NAD+ => CO2 + isobutyryl-CoA(4-) + NADH  (cytosol)

4. acyl-CoA dehydrogenase (Isobutiryl-CoA), EC 1.3.99.2
   2 isobutyryl-CoA(4-) + O2 => 2 2-Methylprop-2-enoyl-CoA + 2 H2O  (cytosol)
   Genes: 6666666.58838.peg.110 or 6666666.58838.peg.1147 or 6666666.58838.peg.112

5. Valine Transaminase, EC 2.6.1.42, 2.6.1.6
   2-Oxoglutarate + L-valine <=> 3-methyl-2-oxobutanoate + L-glutamate(1-)  (cytosol)
   Genes: 6666666.58838.peg.728

6. Isoleucine Transaminase, EC 2.6.1.42
   2-Oxoglutarate + L-isoleucine <=> 3-methyl-2-oxopentanoate + L-glutamate(1-)  (cytosol)
   Genes: 6666666.58838.peg.728

7. 2-oxoisovalerate dehydrogenase (acylating; 3-methyl-2-oxopentanoate), EC 1.2.1, 1.2.1.25
   3-methyl-2-oxopentanoate + CoA + NAD+ => 2-methylbutanoyl-CoA(4-) + CO2 + NADH  (cytosol)

8. (S)-2-methylbutanoyl-CoA:oxygen 2,3-oxidoreductase, EC 1.3.99.2
   2 2-methylbutanoyl-CoA(4-) + O2 => 2 2-methylcrotonoyl-CoA(4-) + 2 H2O  (cytosol)
   Genes: 6666666.58838.peg.110 or 6666666.58838.peg.1147 or 6666666.58838.peg.112

9. Leucine Transaminase, EC 2.6.1.42, 2.6.1.6, 2.6.1.67
   2-Oxoglutarate + L-leucine <=> 4-methyl-2-oxopentanoate + L-glutamate(1-)  (cytosol)
   Genes: 445971.6.peg.408

10. 2-oxoisovalerate dehydrogenase (acylating; 4-methyl-2-oxopentaoate), EC 1.2.1, 1.2.1.25
   4-methyl-2-oxopentanoate + CoA + NAD+ <=> CO2 + Isovaleryl-CoA + NADH  (cytosol)

11. 3 hydroxyisobutyrate dehydrogenase
   3-hydroxy-2-methylpropanoate + NAD+ => 2-methyl-3-oxopropanoate + H+ + NADH  (cytosol)
   Genes: 6666666.58838.peg.1148

12. 3-isopropylmalate dehydrogenase (EC 1.1.1.85)
   3-Carboxy-2-hydroxy-4-methylpentanoate + NAD+ <=> 3-Carboxy-4-methyl-2-oxopentanoate + H+ + NADH  (cytosol)
   Genes: 6666666.58838.peg.1796

13. 3-isopropylmalate dehydratase, EC 4.2.1.33
   3-Carboxy-2-hydroxy-4-methylpentanoate <=> 2-Isopropylmaleate + H2O  (cytosol)
   Genes: 6666666.58838.peg.1794 and 6666666.58838.peg.1795

14. 2-isopropylmalate hydratase, EC 4.2.1.33
   2-Isopropylmaleate + H2O <=> 3-Carboxy-3-hydroxy-4-methylpentanoate  (cytosol)
   Genes: 6666666.58838.peg.1794 and 6666666.58838.peg.1795

15. ketol-acid reductoisomerase (2,3-dihydroxy-3-methylbutanoate), EC 1.1.1.383, 1.1.1.86
   (R)-2,3-Dihydroxy-3-methylbutanoate + NADP+ <=> (S)-2-Acetolactate + H+ + NADPH  (cytosol)
   Genes: 6666666.58838.peg.984

16. 2-Acetolactate pyruvate-lyase (carboxylating), EC 2.2.1.6
   (S)-2-Acetolactate + Thiamine diphosphate <=> Hydroxy ethyl Thiamin diphosphate + pyruvate  (cytosol)
   Genes: 6666666.58838.peg.985 and 6666666.58838.peg.986

17. (S)-2-Aceto-2-hydroxybutanoate pyruvate-lyase (carboxylating)
   2-Oxobutanoate + Hydroxy ethyl Thiamin diphosphate <=> (S)-2-Aceto-2-hydroxybutanoate + Thiamine diphosphate  (cytosol)
   Genes: 6666666.58838.peg.985 and 6666666.58838.peg.986

18. (S)-2-Aceto-2-hydroxybutanoate isomerase
   (S)-2-Aceto-2-hydroxybutanoate <=> (R)-3-Hydroxy-3-methyl-2-oxopentanoate  (cytosol)
   Genes: 6666666.58838.peg.984

19. (R)-2,3-Dihydroxy-3-methylpentanoate:NADP+ oxidoreductase
   (R)-2,3-Dihydroxy-3-methylpentanoate + NADP+ <=> (R)-3-Hydroxy-3-methyl-2-oxopentanoate + H+ + NADPH  (cytosol)
   Genes: 6666666.58838.peg.984

20. ketol-acid reductoisomerase (2-Acetolactate), EC 1.1.1.86
   (S)-2-Aceto-2-hydroxybutanoate + H+ + NADPH <=> (R)-2,3-Dihydroxy-3-methylpentanoate + NADP+  (cytosol)
   Genes: 6666666.58838.peg.984

21. Dihydroxy-acid dehydratase (2,3-dihydroxy-3-methylpentanoate), EC 4.2.1.9
   (R)-2,3-Dihydroxy-3-methylpentanoate => 3-methyl-2-oxopentanoate + H2O  (cytosol)
   Genes: 6666666.58838.peg.983

22. pyruvatethiamin diphosphate acetaldehydetransferase
   H+ + pyruvate + Thiamine diphosphate => CO2 + Hydroxy ethyl Thiamin diphosphate  (cytosol)
   Genes: 6666666.58838.peg.985 and 6666666.58838.peg.986

23. Lipoamide synthase
   S-Acetyldihydrolipoamide + Thiamine diphosphate => Hydroxy ethyl Thiamin diphosphate + lipoamide  (cytosol)
   Genes: 6666666.58838.peg.388 and 6666666.58838.peg.2162

24. (S)-2-Acetolactate isomerase
   (S)-2-Acetolactate <=> 2-Oxo-3-hydroxyisovalerate  (cytosol)
   Genes: 6666666.58838.peg.984

25. ketol-acid reductoisomerase (2,3-dihydroxy-3-methylbutanoate)
   (R)-2,3-Dihydroxy-3-methylbutanoate + NADP+ <=> 2-Oxo-3-hydroxyisovalerate + H+ + NADPH  (cytosol)
   Genes: 6666666.58838.peg.984

26. 2-Methylacetyl-CoA thiolase, EC 2.3.1.16, 2.3.1.9
   2-methylacetoacetyl-CoA(4-) + CoA => Acetyl-CoA + Propanoyl-CoA  (cytosol)
   Genes: 6666666.58838.peg.1150